796942.0 (lanl/friendlyNets): Amino sugar and nucleotide sugar metabolism
Organism: Stomatobaculum longum
10 reactions and 7 genes.
The model file names no subsystems; reactions are grouped by the subsystem or pathway that their identifiers have in BiGG, VMH, KEGG or MetaCyc, so a group may be only a fragment of its pathway.

1. CDPglucose 4,6-hydro-lyase (rxn01750_c0), EC 4.2.1.45
   CDP-glucose → CDP-4-dehydro-6-deoxy-D-glucose + H2O  (cytosol)
   Genes: EHO16573.1

2. N-Acetyl-D-glucosamine-6-phosphate amidohydrolase (rxn01484_c0), EC 3.5.1.25
   N-Acetyl-D-glucosamine 6-phosphate + H2O ⇌ Acetate + D-Glucosamine phosphate  (cytosol)
   Genes: EHO17254.1

3. D-glucosamine-6-phosphate aminohydrolase (ketol isomerizing) (rxn00552_c0), EC 3.5.99.6
   H2O + D-Glucosamine phosphate → NH3 + D-fructose-6-phosphate  (cytosol)
   Genes: EHO17253.1

4. D-Glucosamine 1-phosphate 1,6-phosphomutase (rxn01485_c0), EC 5.4.2.10
   D-Glucosamine1-phosphate ⇌ D-Glucosamine phosphate  (cytosol)
   Genes: EHO16455.1

5. UDP-N-acetylmuramate:NADP+ oxidoreductase (rxn02285_c0), EC 1.1.1.158, 1.3.1.98
   NADP + UDP-MurNAc ⇌ UDP-N-acetylglucosamine enolpyruvate + NADPH + H+  (cytosol)
   Genes: EHO15762.1

6. Acetyl-CoA:D-glucosamine-1-phosphate N-acetyltransferase (rxn03638_c0), EC 2.3.1.157
   D-Glucosamine1-phosphate + Acetyl-CoA → N-Acetyl-D-glucosamine1-phosphate + CoA + H+  (cytosol)
   Genes: EHO15932.1

7. UTP:N-acetyl-alpha-D-glucosamine-1-phosphate uridylyltransferase (rxn00293_c0), EC 2.7.7.23
   UTP + N-Acetyl-D-glucosamine1-phosphate → PPi + UDP-N-acetylglucosamine  (cytosol)
   Genes: EHO15932.1

8. Phosphoenolpyruvate:UDP-N-acetyl-D-glucosamine 1-carboxyvinyl-transferase (rxn00461_c0), EC 2.5.1.7
   UDP-N-acetylglucosamine + Phosphoenolpyruvate → Phosphate + UDP-N-acetylglucosamine enolpyruvate  (cytosol)
   Genes: EHO16076.1

9. UDP-N-acetyl-D-glucosamine 4-epimerase (rxn00295_c0), EC 5.1.3.2, 5.1.3.7
   UDP-N-acetylglucosamine → UDP-N-acetyl-D-galactosamine  (cytosol)

10. UDP-N-acetyl-D-glucosamine 2-epimerase (rxn00297_c0), EC 5.1.3.14
   UDP-N-acetylglucosamine → UDP-N-acetyl-D-mannosamine  (cytosol)